# Triacylglycerol Degradation TG(18:3(9Z,12Z,15Z)/16:0/22:1(13Z)) (SMP0013343, PW014207)

Organism: Arabidopsis thaliana
Category: Metabolite Pathway / Metabolic

## Description
In higher plants, the primary seed storage reserve is triacylglycerol rather than carbohydrates. Thus, triacylglycerol degradation is an important pathway from which plants obtain energy for growth. First, triacylglycerol lipase, an enzyme localized to the oil body (storage vacuole) membrane, catalyzes the conversion of a triglyceride into a 1,2-diglyceride. Second, the predicted enzyme diglyceride lipase (coloured orange in the image) is theorized to catalyze the conversion of a 1,2-diglyceride iinto a 2-acylglycerol. Third, a 2-acylglycerol is spontaneously converted into a 1-monoglyceride. Fourth, acylhydrolase catalyzes the conversion of a 1-monoglyceride into glycerol. Fifth, glycerol kinase catalyzes the conversion of glycerol into glycerol 3-phosphate. Sixth, glycerol-3-phosphate dehydrogenase (coloured dark green in the image), localized to the mitochondrial inner membrane, catalyzes the conversion of glycerol 3-phosphate into glycerone phosphate.

## Proteins
glycerol kinase (NHO1, Q9M8L4); acylhydrolase (DSEL, O49523); glycerol 3-phosphate transporter (?, Z0Z000); glycerol-3-phosphate dehydrogenase (SDP6, Q9SS48); diglyceride lipase (?, Z0Z000); triacylglycerol lipase (SDP1, Q9LZA6)

## Metabolites
Adenosine diphosphate; Adenosine triphosphate; Alpha-Linolenic acid; DG(18:3(9Z,12Z,15Z)/16:0/0:0); Erucic acid; Glycerol; Glycerol 3-phosphate; Glycerone phosphate; Hydrogen Ion; MG(0:0/16:0/0:0); MG(16:0/0:0/0:0); Palmitic acid; TG(18:3(9Z,12Z,15Z)/16:0/22:1(13Z)); Water; an electron-transfer quinone; electron-transfer quinol

## Steps
1. Water + TG(18:3(9Z,12Z,15Z)/16:0/22:1(13Z)) => Hydrogen Ion + DG(18:3(9Z,12Z,15Z)/16:0/0:0) + Erucic acid; catalyst: triacylglycerol lipase (SDP1); EC 3.1.1.3
2. Water + DG(18:3(9Z,12Z,15Z)/16:0/0:0) => Alpha-Linolenic acid + Hydrogen Ion + MG(0:0/16:0/0:0); catalyst: diglyceride lipase (?); EC 3.1.1.34/3.1.1.79
3. MG(0:0/16:0/0:0) => MG(16:0/0:0/0:0); spontaneous
4. Water + MG(16:0/0:0/0:0) => Glycerol + Palmitic acid + Hydrogen Ion; catalyst: acylhydrolase (DSEL); EC 3.1.1.23
5. Glycerol + Adenosine triphosphate <=> Adenosine diphosphate + Hydrogen Ion + Glycerol 3-phosphate; catalyst: glycerol kinase (NHO1); EC 2.7.1.30
6. Transport: Glycerol 3-phosphate [Cytosol] => Glycerol 3-phosphate [Mitochondrial Inner Membrane]; transporter: glycerol 3-phosphate transporter (?)
7. Glycerol 3-phosphate + an electron-transfer quinone => Glycerone phosphate + electron-transfer quinol; catalyst: glycerol-3-phosphate dehydrogenase (SDP6); EC 1.1.5.3

## Linked pathways
diacylglycerol and triacylglycerol biosynthesis via TG(18:3(9Z,12Z,15Z)/16:0/22:1(13Z))

## References
PMID 22303259, PMID 21477884, PMID 14756771, PMID 12586344, PMID 11130712, PMID 27862469, PMID 11130713